One subsystem of AGORA2 Thermus scotoductus DSM 8553, a genome-scale metabolic model of Thermus scotoductus DSM 8553, version 2.01: 16 reactions and 15 genes.

reaction | equation | compartment | EC | gene rule | PMID
L-aspartate oxidase | L-aspartate + Water + O2 => Hydrogen peroxide + Ammonium + Oxaloacetate | cytosol | 1.4.3.16 | F604_RS0106470 | -
L-aspartate oxidase | L-aspartate + Fumarate => proton + Iminoaspartate + Succinate | cytosol | 1.4.3.16 | - | -
quinolinate synthase | Dihydroxyacetone phosphate + Iminoaspartate => 2 Water + hydrogenphosphate + quinolinate(2-) | cytosol | 4.1.99.- | nadA [F604_RS0106475] | -
Nicotinate-Nucleotide Diphosphorylase (Carboxylating) | 2 proton + 5-Phospho-alpha-D-ribose 1-diphosphate + quinolinate(2-) => Carbon dioxide + Nicotinate D-ribonucleotide + Diphosphate | cytosol | 2.4.2.19 | nadC [F604_RS0106490] | -
Nicotinate-Nucleotide Adenylyltransferase | ATP + proton + Nicotinate D-ribonucleotide => Deamino-NAD+ + Diphosphate | cytosol | 2.7.7.1, 2.7.7.18 | nadD [F604_RS0107985] | -
NAD synthase (nh3) | ATP + Deamino-NAD+ + Ammonium => AMP + proton + Nicotinamide adenine dinucleotide + Diphosphate | cytosol | 6.3.1.5, 6.3.5.1 | F604_RS0103570 | -
NAD Synthase (Glutamine-Hydrolysing) | ATP + Deamino-NAD+ + L-glutamine + Water => AMP + L-glutamate + proton + Nicotinamide adenine dinucleotide + Diphosphate | cytosol | 6.3.5.1 | F604_RS0103575 | -
Nicotinate-nucleotide dimethylbenzimidazole phosphoribosyltransferase | 5,6-Dimethylbenzimidazole + Nicotinate D-ribonucleotide => N1-(5-Phospho-alpha-D-ribosyl)-5,6-dimethylbenzimidazole + proton + Nicotinate | cytosol | 2.4.2.21 | cobT [F604_RS0106250] | -
NAPRTase | proton + Nicotinate + 5-Phospho-alpha-D-ribose 1-diphosphate => Nicotinate D-ribonucleotide + Diphosphate | cytosol | 2.4.2.11 | F604_RS0101560 | -
Nicotinate D-Ribonucleotide Phosphohydrolase | Water + Nicotinate D-ribonucleotide => Nicotinate D-ribonucleoside + hydrogenphosphate | cytosol | 3.1.3.-, 3.1.3.5 | F604_RS0107055 | -
nucleotide phosphatase | proton + Nicotinate + alpha-D-Ribose 1-phosphate <=> Nicotinate D-ribonucleoside + hydrogenphosphate | cytosol | 2.4.2.1 | F604_RS0111405 or F604_RS0102225 | -
L-aspartate oxidase | L-aspartate + O2 => Hydrogen peroxide + proton + Iminoaspartate | cytosol | 1.4.3.16 | F604_RS0106470 | -
NAD Kinase | ATP + Nicotinamide adenine dinucleotide => ADP + proton + Nicotinamide adenine dinucleotide phosphate | cytosol | 2.7.1.23 | - | -
Purine-Nucleoside Phosphorylase | hydrogenphosphate + N-Ribosylnicotinamide <=> proton + Nicotinamide + alpha-D-Ribose 1-phosphate | cytosol | 2.4.2.-, 2.4.2.1 | F604_RS0102225 or F604_RS0111405 | -
nicotinamidase | Water + Nicotinamide => Nicotinate + Ammonium | cytosol | 3.5.1.19 | F604_RS0109660 | -
NAD(P) transhydrogenase (B-specific) | Nicotinamide adenine dinucleotide + Nicotinamide adenine dinucleotide phosphate - reduced <=> Nicotinamide adenine dinucleotide - reduced + Nicotinamide adenine dinucleotide phosphate | cytosol | 1.6.1.1 | (F604_RS0103460 or F604_RS0103465) or F604_RS0103455 | -

Genes: F604_RS0106470, F604_RS0103570, F604_RS0103575, F604_RS0101560, F604_RS0109660, nadD, cobT, nadC, F604_RS0111405, F604_RS0102225, F604_RS0107055, nadA, F604_RS0103460, F604_RS0103465, F604_RS0103455

Subsystem: NAD metabolism